AGORA2 Enterobacter hormaechei FDAARGOS 68, a genome-scale metabolic model of Enterobacter hormaechei FDAARGOS 68: subsystems with one or two reactions

Carbon fixation pathways in prokaryotes
- 3-hydroxypropanoyl-CoA(4-) <=> H2O + acryloyl-CoA(4-) in the cytosol. 3-Hydroxypropionyl-CoA hydro-lyase, encoded by Enterobacter_hormaechei_FDAARGOS_68__.RAST.CDS.6 or Enterobacter_hormaechei_FDAARGOS_68__.RAST.CDS.4 or Enterobacter_hormaechei_FDAARGOS_68__.RAST.CDS.7 or Enterobacter_hormaechei_FDAARGOS_68__.RAST.CDS.4320 or Enterobacter_hormaechei_FDAARGOS_68__.RAST.CDS.2 or Enterobacter_hormaechei_FDAARGOS_68__.RAST.CDS.3 or Enterobacter_hormaechei_FDAARGOS_68__.RAST.CDS.1150 or Enterobacter_hormaechei_FDAARGOS_68__.RAST.CDS.5.

Benzoate degradation
- CoA + 3-Oxoadipyl-CoA => Acetyl-CoA + Succinyl-CoA in the cytosol. 3-oxoadipyl-CoA thiolase (EC 2.3.1.174), no gene assigned.

Methane metabolism
- formaldehyde + D-ribulose 5-phosphate(2-) <=> D-arabino-6-Phospho-hex-3-ulose in the cytosol. D-arabino-3-Hexulose 6-phosphate formaldehyde-lyase (EC 4.1.2.43), encoded by Enterobacter_hormaechei_FDAARGOS_68__.RAST.CDS.925.
- D-arabino-6-Phospho-hex-3-ulose <=> D-Fructose 6-phosphate in the cytosol. 6-phospho-3-hexuloisomerase (EC 5.3.1.27), encoded by Enterobacter_hormaechei_FDAARGOS_68__.RAST.CDS.924.

Aminobenzoate degradation
- Benzamide + H2O => benzoate + Ammonium in the cytosol. Acylamide aminohydrolase (EC 3.5.1.4), encoded by Enterobacter_hormaechei_FDAARGOS_68__.RAST.CDS.3257 or Enterobacter_hormaechei_FDAARGOS_68__.RAST.CDS.2883.

Transport, extracellular
- Benzamide [extracellular space] <=> Benzamide [periplasm]. Benzamide diffusion extracellular to periplasm, no gene assigned.

Biosynthesis of siderophore group nonribosomal peptides
- H2O + Isochorismate => 2,3-Dihydro-2,3-dihydroxybenzoate + Pyruvate in the cytosol. isochorismatase (EC 3.3.2.1), encoded by Enterobacter_hormaechei_FDAARGOS_68__.RAST.CDS.2933.
- 2,3-Dihydro-2,3-dihydroxybenzoate + NAD+ <=> 2,3-Dihydroxybenzoate + H+ + NADH in the cytosol. 2,3-dihydro-2,3-dihydroxybenzoate dehydrogenase (EC 1.3.1.28), encoded by Enterobacter_hormaechei_FDAARGOS_68__.RAST.CDS.2925 or Enterobacter_hormaechei_FDAARGOS_68__.RAST.CDS.2932.

Nucleotide sugar metabolism
- dTTP + D-Glucose 1-phosphate + H+ => dTDP-glucose(2-) + Diphosphate in the cytosol. Glucose-1-Phosphate Thymidylyltransferase (EC 2.7.7.24), encoded by Enterobacter_hormaechei_FDAARGOS_68__.RAST.CDS.1386.
- dTDP-glucose(2-) => dTDP-4-dehydro-6-deoxy-alpha-D-glucose(2-) + H2O in the cytosol. DTDPglucose 4, 6-Dehydratase (EC 4.2.1.46), encoded by Enterobacter_hormaechei_FDAARGOS_68__.RAST.CDS.1384 or Enterobacter_hormaechei_FDAARGOS_68__.RAST.CDS.1395.

tRNA Charging
- L-Glutamyl-tRNA(Glu) + H+ + NADPH => L-Glutamate 1-semialdehyde + NADP+ + tRNA (Glu) in the cytosol. glutamyl-tRNA reductase (EC 1.2.1.70), encoded by Enterobacter_hormaechei_FDAARGOS_68__.RAST.CDS.1678.
- ATP + L-glutamate + tRNA (Glu) => AMP + L-Glutamyl-tRNA(Glu) + Diphosphate in the cytosol. Glutamyl-tRNA synthetase (EC 6.1.1.17), encoded by Enterobacter_hormaechei_FDAARGOS_68__.RAST.CDS.1128.

Miscellaneous
- CO2 + H2O <=> H+ + Bicarbonate in the cytosol. Carboxylic Acid Dissociation (EC 4.2.1.1), encoded by Enterobacter_hormaechei_FDAARGOS_68__.RAST.CDS.2236 or Enterobacter_hormaechei_FDAARGOS_68__.RAST.CDS.3350 or Enterobacter_hormaechei_FDAARGOS_68__.RAST.CDS.261.

Drug metabolism
- ATP [cytosol] + H2O [cytosol] + potassium [periplasm] => ADP [cytosol] + H+ [periplasm] + potassium [cytosol] + phosphate [cytosol]. H+/K+ Gastric/Non-Gastric P-ATPase And ABC ATPase, periplasmatic (EC 3.6.3.10, 3.6.3.12), no gene assigned.
- 2 H+ [periplasm] + NADH [cytosol] + NADP+ [cytosol] => 2 H+ [cytosol] + NAD+ [cytosol] + NADPH [cytosol]. NAD(P) transhydrogenase, periplasmatic (EC 1.6.1.1), no gene assigned.

Squalene and cholesterol synthesis
- Isopentenyl diphosphate <=> Dimethylallyl diphosphate in the cytosol. Isopentenyl-Diphosphate D-Isomerase (EC 5.3.3.2), encoded by Enterobacter_hormaechei_FDAARGOS_68__.RAST.CDS.628.

Nitrogen metabolism
- NADH + 2 Nitric oxide + 2 O2 => H+ + NAD+ + 2 Nitrate in the cytosol. nitric oxide dioxygenase (EC 1.14.12.17), encoded by Enterobacter_hormaechei_FDAARGOS_68__.RAST.CDS.1005.
- NADPH + 2 Nitric oxide + 2 O2 => H+ + NADP+ + 2 Nitrate in the cytosol. nitric oxide dioxygenase (EC 1.14.12.17), encoded by Enterobacter_hormaechei_FDAARGOS_68__.RAST.CDS.1005.

Oxidative phosphorylation
- H2O + Diphosphate => H+ + 2 phosphate in the cytosol. Inorganic Diphosphatase (EC 3.6.1.1), encoded by Enterobacter_hormaechei_FDAARGOS_68__.RAST.CDS.3643.

Lipoate metabolism
- ATP + Lipoate <=> lipoyl-AMP(1-) + Diphosphate in the cytosol. RE1944 (EC 2.3.1.65), encoded by Enterobacter_hormaechei_FDAARGOS_68__.RAST.CDS.3485 or Enterobacter_hormaechei_FDAARGOS_68__.RAST.CDS.3486.

Selenoamino acid metabolism
- ATP + H2O + Selenide => AMP + phosphate + Selenophosphate in the cytosol. Selenophosphate Synthase (EC 2.7.9.3), encoded by Enterobacter_hormaechei_FDAARGOS_68__.RAST.CDS.2350.